Linoleic acid metabolism in Corynebacterium diphtheriae (strain HC04)
Subsystem of Path2Models BMID000000141756, a genome-scale metabolic model of Corynebacterium diphtheriae (strain HC04). It holds 1 reaction and 1 gene.
The model assigns no subsystems; reactions are grouped by the KEGG pathway of their KEGG reaction, so a group may be only a fragment of its pathway. Arrows are two-way because the pipeline did not curate directions.

1. Linoleoyl-CoA,hydrogen-donor:oxygen oxidoreductase (MNXR60361_i), EC 1.14.19.-, 1.14.19.3
   2 H2O + gamma-linolenate + an oxidized electron acceptor <-> AH2 + linoleate + dioxygen  (intracellular)
   Genes: CDHC04_0608